Folate metabolism in Cutibacterium acnes HL078PA1
Subsystem of AGORA2 Cutibacterium acnes HL078PA1, a genome-scale metabolic model of Cutibacterium acnes HL078PA1, version 2.01. It holds 30 reactions and 31 genes.

- chorismate + L-glutamine => 4-amino-4-deoxychorismate + L-glutamate in the cytosol. 4-amino-4-deoxychorismate synthase (EC 2.6.1.85), encoded by 765071.3.1345_21_22.peg or 765071.3.1345_21_22.peg.
- 4-amino-4-deoxychorismate => 4-Aminobenzoate + H+ + Pyruvate in the cytosol. 4-aminobenzoate synthase (EC 4.1.3.38), encoded by 765071.3.1042.peg.
- 2-Amino-4-hydroxy-6-hydroxymethyl-7,8-dihydropteridine + 4-Aminobenzoate => Dihydropteroate + H2O in the cytosol. dihydropteroate synthase (EC 2.5.1.15), encoded by (WP_002517047.1 or HMPREF9569_RS09065) or WP_002520560.1.
- ATP + Dihydropteroate + L-glutamate => ADP + 7,8-Dihydrofolate + H+ + phosphate in the cytosol. dihydrofolate synthase (EC 6.3.2.12), encoded by 765071.3.1996_11_19.peg.
- 7,8-Dihydrofolate + NADP+ <=> Folate + NADPH in the cytosol. dihydrofolate reductase (EC 1.5.1.3), encoded by HMPREF9569_RS00935.
- 7,8-Dihydrofolate + H+ + NADPH <=> NADP+ + 5,6,7,8-Tetrahydrofolate in the cytosol. Dihydrofolate Reductase (EC 1.5.1.3), encoded by 765071.3.2331_12.peg.
- 5-formyltetrahydrofolate(2-) + L-glutamate <=> H+ + N-Formyl-L-glutamate + 5,6,7,8-Tetrahydrofolate in the cytosol. 5-Formyltetrahydrofolate:L-glutamate N-formiminotransferase, encoded by HMPREF9569_RS0112005 or WP_002517988.1.
- ATP + L-glutamate + 5,6,7,8-Tetrahydrofolate => ADP + H+ + phosphate + Tetrahydrofolyl-[Glu](2) in the cytosol. TetrahydrofolateL-glutamate gamma-ligase (ADP-forming) (EC 6.3.2.17), encoded by 765071.3.1996_11_19.peg.
- ATP + Formate + 5,6,7,8-Tetrahydrofolate => 10-Formyltetrahydrofolate + ADP + phosphate in the cytosol. Formate-Tetrahydrofolate Ligase (EC 6.3.2.17), encoded by WP_032496461.1 or HMPREF9569_RS07985.
- 10-Formyltetrahydrofolate + ATP + 4 L-glutamate => 10-formyltetrahydrofolate-[Glu](5) + ADP + 3 H2O + H+ + phosphate in the cytosol. Folylpolyglutamate Synthetase (10Fthf) (EC 6.3.2.17), encoded by HMPREF9569_RS02435 and HMPREF9569_RS02435.
- 10-Formyltetrahydrofolate + H2O => Formate + H+ + 5,6,7,8-Tetrahydrofolate in the cytosol. formyltetrahydrofolate deformylase (EC 3.5.1.10), encoded by HMPREF9569_RS00790 or WP_002516034.1.
- 5-Formiminotetrahydrofolate + L-glutamate <=> N-Formimidoyl-L-glutamate + H+ + 5,6,7,8-Tetrahydrofolate in the cytosol. Glutamate formiminotransferase (EC 2.1.2.5) @ Glutamate formyltransferase, encoded by WP_002517988.1 or HMPREF9569_RS0112005.
- Glycine + NAD+ + 5,6,7,8-Tetrahydrofolate => CO2 + 5,10-Methylenetetrahydrofolate + NADH + Ammonium in the cytosol. Glycine Cleavage System (EC 2.1.2.10), encoded by WP_002515979.1 or HMPREF9569_RS00755.
- 5-Methyltetrahydrofolate + NADP+ <=> 2 H+ + 5,10-Methylenetetrahydrofolate + NADPH in the cytosol. methylenetetrahydrofolate reductase NADPH2 (EC 1.5.1.20), encoded by HMPREF9569_RS0112075.
- 5,10-Methylenetetrahydrofolate + NADP+ <=> 5,10-Methenyltetrahydrofolate + NADPH in the cytosol. Methylenetetrahydrofolate Dehydrogenase (NADP) (EC 1.5.1.5), encoded by HMPREF9569_RS00775 and HMPREF9569_RS00775.
- 5-formyltetrahydrofolate(2-) + H+ <=> H2O + 5,10-Methenyltetrahydrofolate in the cytosol. aminomethyltransferase, encoded by HMPREF9569_RS00755 or WP_002515979.1.
- H2O + 5,10-Methenyltetrahydrofolate <=> 10-Formyltetrahydrofolate + H+ in the cytosol. Methenyltetrahydrofolate Cyclohydrolase (EC 3.5.4.9), encoded by (WP_032496461.1 or HMPREF9569_RS07985) or (HMPREF9569_RS00775 and HMPREF9569_RS00775).
- N2-Formyl-N1-(5-phospho-D-ribosyl)glycinamide + 2 H+ + 5,6,7,8-Tetrahydrofolate <=> N1-(5-Phospho-D-ribosyl)glycinamide + H2O + 5,10-Methenyltetrahydrofolate in the cytosol. rxn03005, encoded by HMPREF9569_RS00755 or WP_002515979.1.
- 2-Amino-4-hydroxy-6-hydroxymethyl-7,8-dihydropteridine diphosphate + 4-Aminobenzoate => Dihydropteroate + Diphosphate in the cytosol. dihydropteroate synthase (EC 2.5.1.15), encoded by 765071.3.546.peg.
- 7,8-dihydroneopterin 3-triphosphate(4-) + 3 H2O => Dihydroneopterin + 2 H+ + 3 phosphate in the cytosol. alkaline phosphatase (Dihydroneopterin) (EC 3.1.3.1), encoded by WP_002515940.1 or WP_002515873.1 or WP_002513310.1 or WP_002515785.1.
- Dihydroneopterin => 2-Amino-4-hydroxy-6-hydroxymethyl-7,8-dihydropteridine + glycolaldehyde in the cytosol. dihydroneopterin aldolase (EC 4.1.2.25), encoded by 765071.3.545_7.peg.
- 2-Amino-4-hydroxy-6-hydroxymethyl-7,8-dihydropteridine + ATP => 2-Amino-4-hydroxy-6-hydroxymethyl-7,8-dihydropteridine diphosphate + AMP + H+ in the cytosol. 2-amino-4-hydroxy-6-hydroxymethyldihydropteridine diphosphokinase (EC 2.7.6.3), encoded by 765071.3.544.peg.
- meso-2,6-Diaminoheptanedioate + H2O + NADP+ <=> H+ + L-2-Amino-6-oxopimelate + NADPH + Ammonium in the cytosol. Meso-diaminopimelate D-dehydrogenase (EC 1.4.1.16), encoded by 765071.3.1551.peg.
- 7,8-dihydroneopterin 3-triphosphate(4-) + H2O => Dihydroneopterin monophosphate + H+ + Diphosphate in the cytosol. Dihydroneopterin triphosphate pyrophosphatase (EC 3.6.1.-), no gene assigned.
- Dihydroneopterin monophosphate + H2O => Dihydroneopterin + phosphate in the cytosol. Dihydroneopterin monophosphate dephosphorylase (EC 3.6.1.-), no gene assigned.
- 5-formyltetrahydrofolate(2-) + ATP => ADP + 5,10-Methenyltetrahydrofolate + phosphate in the cytosol. 5-Formethyltetrahydrofolate Cyclo-Ligase (EC 6.3.3.2), encoded by (WP_002517401.1 or HMPREF9569_RS10070) or HMPREF9569_RS07195.
- GTP + H2O => Formamidopyrimidine nucleoside triphosphate in the cytosol. GTP 7, 8-8, 9-Dihydrolase (EC 3.5.4.16), encoded by HMPREF9569_RS09025.
- Formamidopyrimidine nucleoside triphosphate + H2O => 2,5-Diaminopyrimidine nucleoside triphosphate + Formate + H+ in the cytosol. Formamidopyrimidine Nucleoside Triphosphate 7, 8-8, 9-Dihydrolase (EC 3.5.4.16), encoded by HMPREF9569_RS09025.
- 2,5-Diaminopyrimidine nucleoside triphosphate => 2,5-Diamino-6-(5-triphosphoryl-3,4-trihydroxy-2-oxopentyl)- amino-4-oxopyrimidine in the cytosol. GTP 7, 8-8, 9-Dihydrolase (EC 3.5.4.16), encoded by HMPREF9569_RS09025.
- 7,8-dihydroneopterin 3-triphosphate(4-) + H2O => 2,5-Diamino-6-(5-triphosphoryl-3,4-trihydroxy-2-oxopentyl)- amino-4-oxopyrimidine in the cytosol. 2-Amino-4-Hydroxy-6- (Erythro-1, 2, 3-Trihydroxypropyl) Dihydropteridine Triphosphate 7, 8-8, 9-Dihydrolase (EC 3.5.4.16), encoded by HMPREF9569_RS09025.